One subsystem of CA2 (SystemsBioinformatics/pub-data), a genome-scale metabolic model of an organism or community that the file does not name: 12 reactions and 13 genes.
The model file names no subsystems; reactions are grouped by the subsystem or pathway that their identifiers have in BiGG, VMH, KEGG or MetaCyc, so a group may be only a fragment of its pathway.

reaction | equation | compartment | EC | gene rule | PMID
Allantoate amidinohydrolase  reversible | H2O + Allantoate <=> Urea + (-)-Ureidoglycolate | cytosol | 3.5.3.4 | - | -
N-Formyl-L-glutamate amidohydrolase | H2O + N-Formyl-L-glutamate => L-Glutamate + 2 H+ + Formate | cytosol | 3.5.1.68 | BP2725 | -
Histidinol-phosphate transaminase | L-Glutamate + 3-(Imidazol-4-yl)-2-oxopropyl phosphate => 2-Oxoglutarate + L-Histidinol phosphate | cytosol | 2.6.1.9 | BP2194 | -
Histidinol-phosphatase | H2O + L-Histidinol phosphate => Phosphate + L-Histidinol | cytosol | 3.1.3.15 | BP0035 or BP2813 | -
Histidinol dehydrogenase | H2O + 2 NAD+ + L-Histidinol => 3 H+ + 2 NADH + L-Histidine | cytosol | 1.1.1.23 | BP3768 | -
Phosphoribosylpyrophosphate synthetase | ATP + Alpha-D-Ribose 5-phosphate <=> H+ + AMP + 5-Phospho-alpha-D-ribose 1-diphosphate | cytosol | 2.7.6.1 | BP3125 | -
ATP phosphoribosyltransferase | ATP + 5-Phospho-alpha-D-ribose 1-diphosphate => Diphosphate + 1-(5-Phosphoribosyl)-ATP | cytosol | 2.4.2.17 | BP3767 | -
Phosphoribosyl-ATP pyrophosphatase | H2O + 1-(5-Phosphoribosyl)-ATP => H+ + Diphosphate + 1-(5-Phosphoribosyl)-AMP | cytosol | 3.6.1.31 | BP3775 | -
Phosphoribosyl-AMP cyclohydrolase | H2O + 1-(5-Phosphoribosyl)-AMP => 1-(5-Phosphoribosyl)-5-[(5-phosphoribosylamino)methylideneamino]imidazole-4-carboxamide | cytosol | 3.5.4.19 | BP3774 | -
1-(5-phosphoribosyl)-5-[(5-phosphoribosylamino)methylideneamino)imidazole-4-carboxamide isomerase | 1-(5-Phosphoribosyl)-5-[(5-phosphoribosylamino)methylideneamino]imidazole-4-carboxamide <=> 5-[(5-phospho-1-deoxyribulos-1-ylamino)methylideneamino]-1-(5-phosphoribosyl)imidazole-4-carboxamide | cytosol | 5.3.1.16 | BP3772 | -
Imidazole-glycerol-3-phosphate synthase | L-Glutamine + 5-[(5-phospho-1-deoxyribulos-1-ylamino)methylideneamino]-1-(5-phosphoribosyl)imidazole-4-carboxamide => L-Glutamate + H+ + 5-Amino-1-(5-Phospho-D-ribosyl)imidazole-4-carboxamide + D-erythro-1-(Imidazol-4-yl)glycerol 3-phosphate | cytosol | 4.1.3.- | BP3773 or (BP3771 and BP3773) | -
Imidazoleglycerol-phosphate dehydratase | D-erythro-1-(Imidazol-4-yl)glycerol 3-phosphate => H2O + 3-(Imidazol-4-yl)-2-oxopropyl phosphate | cytosol | 4.2.1.19 | BP3770 | -

Genes: BP3767, BP3768, BP0035, BP2813, BP2194, BP3773, BP3771, BP3770, BP2725, BP3774, BP3775, BP3772, BP3125

Subsystem: Histidine metabolism